# Phosphonate and phosphinate metabolism - Burkholderia sp. JP2-270
KEGG pathway burk00440
Organism: Burkholderia sp. JP2-270 (Prokaryotes > Bacteria > Betaproteobacteria > Burkholderia)
The steps and any description are KEGG's general ones. This genome's genes are matched to them by orthology.
Class: Metabolism > Metabolism of other amino acids

Natural products containing carbon-phosphorous bonds, so-called C-P compounds, are derivatives of phosphonate and phosphinate with substitution of alkyl group for hydrogen of phosphorus-hydrogen bonds. C-P compounds have been found in many organisms, but only protists and bacteria, mostly Actinobacteria, have biosynthetic capacity. A common reaction in the biosynthetic pathway is C-P bond forming reaction from phosphoenolpyruvate (PEP) to phosphonopyruvate (PnPy) catalyzed by PEP phosphomutase. 2-Aminoethylphosphonate (AEP) is the most abundant C-P compound in the natural world. AEP derivatives include phosphonoprotein, phosphonoglycan, and phosphonolipid. Other known C-P compounds are bioactive substances used in medicine (antibiotics) and agriculture (herbicide) such as fosfomycin, FR-33289, rhizocticin, and bialaphos.

Reactions
  Phosphoenolpyruvate <=> 3-Phosphonopyruvate (R00661, EC 5.4.2.9). Catalysed by phosphoenolpyruvate phosphomutase: aepX (DM992_19615).
  3-Phosphonopyruvate => Phosphonoacetaldehyde. 3-Phosphonopyruvate <=> Phosphonoacetaldehyde + CO2 (R04053, EC 4.1.1.82). Catalysed by phosphonopyruvate decarboxylase: aepY (DM992_19620).
  Phosphonoacetaldehyde => Phosphonoacetate. Phosphonoacetaldehyde + NAD+ + H2O <=> Phosphonoacetate + NADH + H+ (R04251, EC 1.2.1.-). Catalysed by phosphonoacetaldehyde dehydrogenase: phnY (DM992_24150), phnY (DM992_04080).
  Phosphonoacetate => Acetate. Phosphonoacetate + H2O <=> Acetate + Orthophosphate (R00318, EC 3.11.1.2). Catalysed by phosphonoacetate hydrolase: phnA (DM992_24155), phnA (DM992_04075).
  2-Aminoethylphosphonate => Phosphonoacetaldehyde. 2-Aminoethylphosphonate + Pyruvate <=> Phosphonoacetaldehyde + L-Alanine (R04152, EC 2.6.1.37). Catalysed by 2-aminoethylphosphonate-pyruvate transaminase: DM992_19625, DM992_24180.
